Reactions with no subsystem in Chlamydia trachomatis serovar G (strain G/9301) (part 3 of 3)
Subsystem of Path2Models BMID000000142752, a genome-scale metabolic model of Chlamydia trachomatis serovar G (strain G/9301). It holds 364 reactions and 153 genes.

- pyruvate + 3'-phospho-L-histidine <=> a [protein]-L-histidine + phosphoenolpyruvate in the intracellular. MNXR61613_i (EC 2.7.3.9), encoded by MetaCyc_GJU4_355_MONOMER.
- beta-D-glucose 1-phosphate(2-) <=> alpha-D-glucose 1-phosphate(2-) in the intracellular. MNXR37313_i, no gene assigned.
- phosphate + alpha-D-glucose <=> alpha-D-glucose 1-phosphate(2-) + alpha-D-glucose in the intracellular. MNXR63885_i (EC 2.4.1.1), encoded by MetaCyc_GJU4_262_MONOMER.
- alpha-D-glucose <=> glycogen in the intracellular. MNXR61970_i (EC 2.4.1.18), encoded by MetaCyc_GJU4_924_MONOMER.
- alpha-maltotetraose + alpha-D-glucose 1-phosphate(2-) <=> glycogen + phosphate in the intracellular. MNXR37145_i (EC 2.4.1.1), encoded by MetaCyc_GJU4_262_MONOMER.
- limit dextrin + alpha-D-glucose 1-phosphate(2-) <=> glycogen + phosphate in the intracellular. MNXR61973_i (EC 2.4.1.1), encoded by MetaCyc_GJU4_262_MONOMER.
- a long-linear glucan + alpha-D-glucose <=> a short glucan in the intracellular. MNXR22483_i (EC 2.4.1.25), encoded by MetaCyc_GJU4_91_MONOMER.
- linear maltodextrin + alpha-D-glucose <=> linear maltodextrin + beta-maltose in the intracellular. MNXR62566_i (EC 2.4.1.25), encoded by MetaCyc_GJU4_91_MONOMER.
- linear maltodextrin + phosphate <=> linear maltodextrin + alpha-D-glucose 1-phosphate(2-) in the intracellular. 1,4-alpha-D-Glucan:orthophosphate alpha-D-glucosyltransferase (EC 2.4.1.1), encoded by MetaCyc_GJU4_262_MONOMER.
- a linear malto-oligosaccharide + phosphate <=> a linear malto-oligosaccharide + alpha-D-glucose 1-phosphate(2-) in the intracellular. MNXR37560_i (EC 2.4.1.1), encoded by MetaCyc_GJU4_262_MONOMER.
- alpha-maltotriose + alpha-D-glucose 1-phosphate(2-) <=> alpha-maltotetraose + phosphate in the intracellular. MNXR39737_i (EC 2.4.1.1), encoded by MetaCyc_GJU4_262_MONOMER.
- beta-D-glucose + alpha-maltotetraose <=> alpha-maltotriose + beta-maltose in the intracellular. MNXR39730_i (EC 2.4.1.25), encoded by MetaCyc_GJU4_91_MONOMER.
- beta-D-glucose + alpha-maltoheptaose <=> alpha-maltohexaose + beta-maltose in the intracellular. MNXR39733_i, encoded by MetaCyc_GJU4_91_MONOMER.
- H2O + alpha-maltotriose <=> beta-maltose + alpha-D-glucose in the intracellular. MNXR39720_i (EC 3.2.1.20), no gene assigned.
- ADP + alpha-D-glucose <=> ADP-D-glucose + alpha-D-glucose in the intracellular. MNXR61972_i (EC 2.4.1.21), encoded by MetaCyc_GJU4_848_MONOMER.
- alpha-maltotriose + glucan <=> D-glucopyranose + glucan in the intracellular. MNXR62592_i (EC 2.4.1.25), encoded by MetaCyc_GJU4_91_MONOMER.
- H2O + limit dextrin <=> alpha-maltotetraose + a debranched limit dextrin in the intracellular. MNXR63884_i (EC 3.2.1.33), encoded by MetaCyc_GJU4_45_MONOMER.
- alpha-D-glucose 1-phosphate(2-) <=> a debranched limit dextrin + phosphate in the intracellular. MNXR37839_i (EC 2.4.1.1), encoded by MetaCyc_GJU4_262_MONOMER.
- beta-D-glucose + a debranched limit dextrin <=> a limit dextrin with short branches + H2O in the intracellular. MNXR19762_i (EC 3.2.1.33), no gene assigned.
- limit dextrin <=> a limit dextrin with short branches in the intracellular. MNXR63669_i (EC 2.4.1.25), encoded by MetaCyc_GJU4_91_MONOMER.
- a long-linear glucan + phosphate <=> a long-linear glucan + alpha-D-glucose 1-phosphate(2-) in the intracellular. MNXR37629_i (EC 2.4.1.1), encoded by MetaCyc_GJU4_262_MONOMER.
- beta-D-ribose <=> aldehydo-D-ribose in the intracellular. MNXR24255_i, no gene assigned.
- H2O + cytidine <=> aldehydo-D-ribose + cytosine in the intracellular. MNXR5507_i (EC 3.2.2.-), no gene assigned.
- H2O + uridine <=> uracil + aldehydo-D-ribose in the intracellular. MNXR6175_i (EC 3.2.2.3), no gene assigned.
- uracil + an AP(apurinic or apyrimidinic) site created by glycosylic bond cleavage <=> a DNA with uracil in the intracellular. MNXR24137_i (EC 3.2.2.27), encoded by MetaCyc_GJU4_640_MONOMER.
- acetoacetate + butanoyl-CoA <=> butyrate + acetoacetyl-CoA in the intracellular. MNXR61623_i (EC 2.8.3.9), no gene assigned.
- a ThiI sulfur-carrier protein + AMP + a thiocarboxy-adenylated-[ThiS-Protein] <=> a [ThiI sulfur-carrier protein]-S-sulfanylcysteine + a carboxy-adenylated-[ThiS sulfur-carrier protein] in the intracellular. MNXR24016_i, no gene assigned.
- L-cysteine zwitterion + a [ThiI sulfur-carrier protein]-L-cysteine <=> a [ThiI sulfur-carrier protein]-S-sulfanylcysteine + L-alanine zwitterion in the intracellular. MNXR49832_i (EC 2.8.1.7), encoded by MetaCyc_GJU4_272_MONOMER or MetaCyc_GJU4_727_MONOMER or MetaCyc_GJU4_762_MONOMER.
- L-cysteine zwitterion + an L-cysteine desulfurase <=> L-alanine zwitterion + an [L-cysteine desulfurase]-S-sulfanyl-L-cysteine in the intracellular. MNXR24160_i (EC 2.8.1.7), encoded by MetaCyc_GJU4_272_MONOMER or MetaCyc_GJU4_727_MONOMER or MetaCyc_GJU4_762_MONOMER.
- an L-cysteine desulfurase + S-sulfanyl-[acceptor] <=> an [L-cysteine desulfurase]-S-sulfanyl-L-cysteine + a sulfur acceptor in the intracellular. MNXR49618_i, encoded by MetaCyc_GJU4_272_MONOMER or MetaCyc_GJU4_727_MONOMER or MetaCyc_GJU4_762_MONOMER.
- AMP + an L-cysteine desulfurase + a thiocarboxy-adenylated-[ThiS-Protein] <=> an [L-cysteine desulfurase]-S-sulfanyl-L-cysteine + a carboxy-adenylated-[ThiS sulfur-carrier protein] in the intracellular. MNXR22265_i, no gene assigned.
- H(+) + L-cysteine zwitterion + a sulfur acceptor <=> L-alanine zwitterion + S-sulfanyl-[acceptor] in the intracellular. MNXR62633_i (EC 2.8.1.7), encoded by MetaCyc_GJU4_272_MONOMER or MetaCyc_GJU4_727_MONOMER or MetaCyc_GJU4_762_MONOMER.
- a tRNA pseudouridine38-40 <=> a tRNA uridine38-40 in the intracellular. MNXR48354_i (EC 5.4.99.12), encoded by MetaCyc_GJU4_98_MONOMER or MetaCyc_GJU4_110_MONOMER or MetaCyc_GJU4_491_MONOMER.
- AMP + RNase II substrate with no poly-A tail <=> RNase II poly-A substrate mRNA in the intracellular. MNXR24324_i (EC 3.1.13.1), encoded by MetaCyc_GJU4_366_MONOMER or MetaCyc_GJU4_419_MONOMER.
- H2O + formyl-L-methionyl peptide <=> H(+) + formate + methionyl peptide in the intracellular. Formyl-L-methionyl peptide amidohydrolase (EC 3.5.1.88), encoded by MetaCyc_GJU4_373_MONOMER.
- H2O + GTP <=> H(+) + formate + 7,8-dihydroneopterin 3'-triphosphate(4-) in the intracellular. GTP 7,8-8,9-dihydrolase (EC 3.5.4.16), encoded by MetaCyc_GJU4_646_MONOMER.
- H2O + a O-sialoglycoprotein <=> a peptide in the intracellular. MNXR61809_i (EC 3.4.24.57), encoded by MetaCyc_GJU4_206_MONOMER or MetaCyc_GJU4_363_MONOMER.
- H2O + a protein with N-terminal methionine <=> L-methionine zwitterion + a peptide in the intracellular. MNXR61744_i (EC 3.4.11.18), encoded by MetaCyc_GJU4_907_MONOMER.
- protein polypeptide chain <=> a peptide in the intracellular. MNXR61742_i (EC 3.4.11.15, 3.4.11.20, 3.4.11.21, 3.4.11.3, 3.4.11.6, 3.4.18.1, 3.4.21.-, 3.4.21.1, 3.4.21.10, 3.4.21.100, 3.4.21.102, 3.4.21.103, 3.4.21.106, 3.4.21.107, 3.4.21.108, 3.4.21.109, 3.4.21.112, 3.4.21.117, 3.4.21.118, 3.4.21.12, 3.4.21.19, 3.4.21.2, 3.4.21.20, 3.4.21.25, 3.4.21.26, 3.4.21.3, 3.4.21.34, 3.4.21.35, 3.4.21.36, 3.4.21.37, 3.4.21.39, 3.4.21.4, 3.4.21.48, 3.4.21.49, 3.4.21.50, 3.4.21.53, 3.4.21.57, 3.4.21.59, 3.4.21.61, 3.4.21.62, 3.4.21.63, 3.4.21.64, 3.4.21.65, 3.4.21.66, 3.4.21.67, 3.4.21.70, 3.4.21.71, 3.4.21.76, 3.4.21.78, 3.4.21.79, 3.4.21.80, 3.4.21.81, 3.4.21.82, 3.4.21.90, 3.4.21.91, 3.4.21.92, 3.4.21.93, 3.4.21.94, 3.4.21.96, 3.4.21.97, 3.4.21.99, 3.4.22.1, 3.4.22.10, 3.4.22.15, 3.4.22.16, 3.4.22.2, 3.4.22.25, 3.4.22.27, 3.4.22.3, 3.4.22.30, 3.4.22.31, 3.4.22.32, 3.4.22.33, 3.4.22.34, 3.4.22.35, 3.4.22.37, 3.4.22.38, 3.4.22.39, 3.4.22.41, 3.4.22.42, 3.4.22.43, 3.4.22.44, 3.4.22.46, 3.4.22.47, 3.4.22.48, 3.4.22.50, 3.4.22.51, 3.4.22.52, 3.4.22.6, 3.4.22.67, 3.4.22.7, 3.4.22.8, 3.4.23.1, 3.4.23.12, 3.4.23.16, 3.4.23.18, 3.4.23.19, 3.4.23.2, 3.4.23.20, 3.4.23.21, 3.4.23.22, 3.4.23.23, 3.4.23.24, 3.4.23.25, 3.4.23.26, 3.4.23.28, 3.4.23.29, 3.4.23.3, 3.4.23.30, 3.4.23.31, 3.4.23.32, 3.4.23.34, 3.4.23.40, 3.4.23.41, 3.4.23.42, 3.4.23.44, 3.4.23.47, 3.4.23.49, 3.4.23.5, 3.4.24.1, 3.4.24.11, 3.4.24.12, 3.4.24.15, 3.4.24.17, 3.4.24.18, 3.4.24.20, 3.4.24.21, 3.4.24.22, 3.4.24.23, 3.4.24.24, 3.4.24.25, 3.4.24.26, 3.4.24.27, 3.4.24.28, 3.4.24.29, 3.4.24.30, 3.4.24.31, 3.4.24.33, 3.4.24.34, 3.4.24.35, 3.4.24.36, 3.4.24.37, 3.4.24.38, 3.4.24.39, 3.4.24.40, 3.4.24.41, 3.4.24.42, 3.4.24.43, 3.4.24.44, 3.4.24.45, 3.4.24.46, 3.4.24.47, 3.4.24.48, 3.4.24.49, 3.4.24.50, 3.4.24.51, 3.4.24.52, 3.4.24.53, 3.4.24.54, 3.4.24.6, 3.4.24.60, 3.4.24.61, 3.4.24.62, 3.4.24.63, 3.4.24.65, 3.4.24.66, 3.4.24.67, 3.4.24.69, 3.4.24.72, 3.4.24.73, 3.4.24.74, 3.4.24.78, 3.4.24.81, 3.4.24.83, 3.4.24.85, 3.4.25.1, 5.3.4.1), encoded by MetaCyc_GJU4_76_MONOMER or MetaCyc_GJU4_300_MONOMER or MetaCyc_GJU4_746_MONOMER or MetaCyc_GJU4_857_MONOMER or MetaCyc_GJU4_876_MONOMER or MetaCyc_GJU4_364_MONOMER or MetaCyc_GJU4_829_MONOMER.
- H2O + protein polypeptide chain <=> an L-amino acid + a peptide in the intracellular. MNXR61741_i (EC 3.4.11.-, 3.4.11.13, 3.4.11.22, 3.4.11.23), encoded by MetaCyc_GJU4_48_MONOMER.
- L-proline + an L-amino acid <=> a dipeptide with proline at carboxy terminal + H2O in the intracellular. MNXR36926_i (EC 3.4.13.9), encoded by MetaCyc_GJU4_605_MONOMER.
- H2O + a peptide <=> an L-amino acid + a peptide in the intracellular. MNXR61739_i (EC 3.4.11.1, 3.4.11.14, 3.4.11.16, 3.4.11.9, 3.4.16.5, 3.4.17.1, 3.4.17.18, 3.4.17.19), encoded by MetaCyc_GJU4_48_MONOMER.
- H2O + a peptide with a leader sequence <=> a leader sequence + a peptide in the intracellular. MNXR61786_i (EC 3.4.21.89), encoded by MetaCyc_GJU4_21_MONOMER.
- H2O + protein polypeptide chain <=> a peptide in the intracellular. MNXR61807_i (EC 3.4.24.-, 3.4.24.55, 3.4.24.76, 3.4.24.77), encoded by MetaCyc_GJU4_76_MONOMER or MetaCyc_GJU4_857_MONOMER.
- oligopeptide <=> a peptide in the intracellular. MNXR61783_i (EC 3.4.21.83, 3.4.24.16, 3.4.24.70), encoded by MetaCyc_GJU4_76_MONOMER or MetaCyc_GJU4_857_MONOMER.
- H2O + peptidoglycan <=> N-acetylmuramate + a peptide in the intracellular. MNXR61806_i (EC 3.4.24.32, 3.5.1.28), encoded by MetaCyc_GJU4_282_MONOMER.
- GlcNAc-1,6-anhMurNAc-L-Ala-γ-D-Glu-DAP-D-Ala + H2O <=> N-acetyl-β-D-glucosamine(anhydrous)-N-acetylmuramate + L-alanyl-gamma-D-glutamyl-meso-diaminopimelate-D-alanine in the intracellular. MNXR24228_i (EC 3.5.1.28), encoded by MetaCyc_GJU4_282_MONOMER.
- a DNA segment <=> a DNA segment in reverse orientation in the intracellular. MNXR24194_i (EC 5.99.1.-), encoded by MetaCyc_GJU4_685_MONOMER or MetaCyc_GJU4_922_MONOMER.
- 4 H2O + 2 a peptidoglycan dimer (mycobacteria) <=> H(+) + a peptidoglycan with D,D cross-links (mycobacteria) + 4 D-alanine zwitterion + ω, mono-trans,octa-cis-decaprenyl diphosphate in the intracellular. MNXR21182_i, no gene assigned.
- H(+) + ω, mono-trans,octa-cis-decaprenyl diphosphate + a peptidoglycan dimer (mycobacteria) <=> 2 N-acetylglucosamine--N-acetylmuramyl-(pentapeptide) pyrophosphoryl-decaprenol in the intracellular. MNXR21372_i (EC 2.4.1.-), no gene assigned.
- H(+) + N-acetylglucosamine--N-acetylmuramyl-(pentapeptide) pyrophosphoryl-decaprenol + UDP <=> N-acetylmuramoyl-pentapeptide-diphospho-decaprenol + UDP-N-acetyl-alpha-D-glucosamine(2-) in the intracellular. MNXR62270_i (EC 2.4.1.227), encoded by MetaCyc_GJU4_810_MONOMER.
- UDP-N-acetylmuramoyl-L-alanyl-D-glutamyl-6-carboxy-L-lysyl-D-alanyl-D-alanine + trans,octacis-decaprenyl phosphate <=> N-acetylmuramoyl-pentapeptide-diphospho-decaprenol + UMP(2-) in the intracellular. MNXR62269_i (EC 2.7.8.-), encoded by MetaCyc_GJU4_806_MONOMER.
- UMP(2-) + H2O <=> uridine + phosphate in the intracellular. RXN-14025, encoded by MetaCyc_GJU4_229_MONOMER.
- ditrans,octacis-undecaprenyl phosphate + UDP-N-acetylmuramoyl-L-alanyl-γ-D-glutamyl-L-lysyl-D-alanine <=> N-acetylmuramoyl-L-alanyl-γ-D-glutamyl-L-lysyl- D-alanyl-diphosphoundecaprenol + UMP(2-) in the intracellular. MNXR37391_i (EC 2.7.8.13), encoded by MetaCyc_GJU4_806_MONOMER.
- UDP-N-acetylmuramoyl-L-alanyl-gamma-D-glutamyl-L-lysyl-D-alanyl-D-alanine(3-) + ditrans,octacis-undecaprenyl phosphate <=> undecaprenyldiphosphonato-N-acetylmuramoyl-L-alanyl-D-gamma-glutamyl-L-lysyl-D-alanyl-D-alanine + UMP(2-) in the intracellular. MNXR36198_i (EC 2.7.8.13), encoded by MetaCyc_GJU4_806_MONOMER.
- H(+) + 2 H(+) + UMP(2-) + 2 phosphate <=> UTP (3-) + 2 H2O in the intracellular. MNXR14429_i (EC 3.1.3.2, 3.6.1.29, 3.6.1.5), no gene assigned.
- 4 H2O + 2 a peptidoglycan dimer (mycobacteria) <=> H(+) + a peptidoglycan with L,D cross-links (mycobacteria) + 4 D-alanine zwitterion + ω, mono-trans,octa-cis-decaprenyl diphosphate in the intracellular. MNXR21181_i, no gene assigned.
- D-alanine zwitterion + UDP-N-acetylmuramoyl-L-alanyl-D-glutamyl-meso-2,6-diaminoheptanedioate-D-alanine(4-) <=> UDP-N-acetylmuramoyl-L-alanyl-D-glutamyl-6-carboxy-L-lysyl-D-alanyl-D-alanine + H2O in the intracellular. UDP-N-acetylmuramoyl-L-alanyl-D-glutamyl-6-carboxy-L-lysyl-D-alanyl-D-alanine carboxypeptidase (EC 3.4.17.8), encoded by MetaCyc_GJU4_582_MONOMER.
- H(+) + a peptidoglycan with D,D cross-link (S. aureus) + 4 D-alanine zwitterion + Undecaprenyl diphosphate <=> 2 a peptidoglycan dimer (S. aureus) + 3 H2O in the intracellular. MNXR62278_i (EC 3.4.16.4), encoded by MetaCyc_GJU4_582_MONOMER.
- a peptidoglycan dimer (meso-diaminopimelate containing) + 2 H2O <=> a peptidoglycan with D,D cross-links (meso-diaminopimelate containing) + 2 D-alanine zwitterion + Undecaprenyl diphosphate in the intracellular. MNXR62348_i (EC 3.4.16.4), encoded by MetaCyc_GJU4_582_MONOMER.
- H(+) + a peptidoglycan with D,D cross-link (E. faecium) + 4 D-alanine zwitterion + Undecaprenyl diphosphate <=> 2 a peptidoglycan dimer (E. faeciums) + 3 H2O in the intracellular. MNXR62358_i (EC 3.4.16.4), encoded by MetaCyc_GJU4_582_MONOMER.
- D-alanine zwitterion + a N-acetylglucosamine--N-acetylmuramyl-(tetrapeptide) pyrophosphoryl-undecaprenol <=> a lipid II + H2O in the intracellular. MNXR19851_i (EC 3.4.16.4), encoded by MetaCyc_GJU4_582_MONOMER.
- D-alanine zwitterion + UDP-N-acetylmuramoyl-L-alanyl-γ-D-glutamyl-L-lysyl-D-alanine <=> UDP-N-acetylmuramoyl-L-alanyl-gamma-D-glutamyl-L-lysyl-D-alanyl-D-alanine(3-) + H2O in the intracellular. MNXR35070_i (EC 3.4.17.14), encoded by MetaCyc_GJU4_582_MONOMER.
- H(+) + UDP-N-acetylmuramoyl-L-alanyl-gamma-D-glutamyl-L-lysyl-D-alanyl-D-alanine(3-) + ADP + phosphate <=> ATP + D-alanyl-D-alanine + UDP-N-acetylmuramoyl-L-alanyl-D-gamma-glutamyl-L-lysine(3-) in the intracellular. MNXR26369_i (EC 6.3.2.10), encoded by MetaCyc_GJU4_805_MONOMER.
- undecaprenyldiphosphonato-N-acetyl-(N-acetylglucosaminyl)muramoyl-L-alanyl-gamma-D-glutamyl-L-lysyl-D-alanyl-D-alanine + peptidoglycan <=> peptidoglycan + Undecaprenyl diphosphate in the intracellular. MNXR61525_i (EC 2.4.1.129), no gene assigned.
- H2O + peptidoglycan <=> N-acetyl-D-glucosamine + a peptidoglycan with cleaved N-acetyl-glucosamine in the intracellular. MNXR61699_i (EC 3.2.1.17), encoded by MetaCyc_GJU4_808_MONOMER.
- H(+) + a peptidoglycan dimer (meso-diaminopimelate containing) + Undecaprenyl diphosphate <=> 2 N-acetylmuramoyl-L-alanyl-D-glutamyl-meso-2,6-diaminopimelyl-D-alanyl-D-alanine-diphosphoundecaprenyl-N-acetylglucosamine in the intracellular. MNXR63920_i (EC 2.4.1.129), encoded by MetaCyc_GJU4_284_MONOMER.
- CMP + H2O <=> cytidine + phosphate in the intracellular. RXN-14026, encoded by MetaCyc_GJU4_229_MONOMER.
- DNA combined with exogenous DNA to form a recombinational junction <=> resolution of recombinational junction formation of two intact strands in the intracellular. MNXR19655_i (EC 3.1.22.4), encoded by MetaCyc_GJU4_193_MONOMER.
- H2O + chitin <=> chitodextrin in the intracellular. MNXR61689_i (EC 3.2.1.14), encoded by MetaCyc_GJU4_131_MONOMER.
- H2O + chitodextrin <=> beta-D-GlcpNAc-(1->4)-beta-D-GlcpNAc-(1->4)-beta-D-GlcpNAc in the intracellular. MNXR62644_i (EC 3.2.1.14), encoded by MetaCyc_GJU4_131_MONOMER.
- H2O + chitodextrin <=> N,N'-diacetylchitobiose in the intracellular. MNXR62643_i (EC 3.2.1.14), encoded by MetaCyc_GJU4_131_MONOMER.
- H2O + chitin <=> N,N'-diacetylchitobiose in the intracellular. MNXR37580_i (EC 3.2.1.-), encoded by MetaCyc_GJU4_131_MONOMER.
- H2O + Asn-tRNA(Asn) <=> 2 H(+) + L-asparagine zwitterion + tRNA(Asn) in the intracellular. MNXR62606_i (EC 3.1.1.29), encoded by MetaCyc_GJU4_851_MONOMER.
- H2O + N-substituted aminoacyl-tRNA <=> an N-substituted amino acid + polynucleotide in the intracellular. MNXR61873_i (EC 3.1.1.29), encoded by MetaCyc_GJU4_851_MONOMER.
- single-stranded DNA <=> a short RNA Segment in the intracellular. MNXR63873_i (EC 2.7.7.-), encoded by MetaCyc_GJU4_843_MONOMER.
- a protein with correct disulfide bonds <=> a protein with incorrect disulfide bonds in the intracellular. MNXR20038_i (EC 5.3.4.1), encoded by MetaCyc_GJU4_829_MONOMER.
- H2O + adenosine 3',5'-bisphosphate <=> AMP + phosphate in the intracellular. Adenosine 3',5'-bisphosphate 3'-phosphohydrolase (EC 3.1.3.7), encoded by MetaCyc_GJU4_823_MONOMER.
- (6R)-5,10-methenyltetrahydrofolate + ADP + phosphate <=> (6S)-5-formyltetrahydrofolate(2-) + ATP in the intracellular. MNXR2316_i (EC 6.3.3.2), no gene assigned.
- a cis-Δ3-decenoyl-[acp] <=> a trans-Δ2-decenoyl-[acp] in the intracellular. MNXR20037_i (EC 5.3.3.14), no gene assigned.
- a pseudouridine2605 in 23S rRNA <=> a 23S rRNA uridine2605 in the intracellular. MNXR9199_i (EC 5.4.99.22), encoded by MetaCyc_GJU4_695_MONOMER or MetaCyc_GJU4_764_MONOMER.
- 2 H2O + CTP(3-) <=> H(+) + 2 H(+) + CMP + 2 phosphate in the intracellular. MNXR9881_i (EC 3.6.1.5), no gene assigned.
- ADP + single-stranded DNA + phosphate <=> a supercoiled duplex DNA + ATP in the intracellular. MNXR63871_i, encoded by MetaCyc_GJU4_528_MONOMER or MetaCyc_GJU4_586_MONOMER or MetaCyc_GJU4_749_MONOMER.
- a 3'-terminal unsaturated sugar + a 5'-phosphopolynucleotide <=> a DNA containing abasic site in the intracellular. MNXR20028_i (EC 4.2.99.18), encoded by MetaCyc_GJU4_737_MONOMER.
- ATP + double-stranded DNA <=> a negatively supercoiled DNA + ADP + phosphate in the intracellular. MNXR61838_i (EC 5.99.1.3), encoded by MetaCyc_GJU4_198_MONOMER or MetaCyc_GJU4_199_MONOMER or MetaCyc_GJU4_697_MONOMER or MetaCyc_GJU4_698_MONOMER.
- a negatively supercoiled DNA <=> a relaxed DNA in the intracellular. MNXR20040_i (EC 5.99.1.2), encoded by MetaCyc_GJU4_678_MONOMER.
- a tRNA pseudouridine32 <=> a tRNA uridine32 in the intracellular. MNXR9193_i (EC 5.4.99.28), encoded by MetaCyc_GJU4_695_MONOMER.
- a 23S rRNA pseudouridine2457 <=> a 23S rRNA uridine2457 in the intracellular. MNXR9197_i (EC 5.4.99.20), encoded by MetaCyc_GJU4_695_MONOMER.
- a 23S rRNA pseudouridine955/2504/2580 <=> a 23S rRNA uridine955/2504/2580 in the intracellular. MNXR21745_i (EC 5.4.99.24), encoded by MetaCyc_GJU4_695_MONOMER.
- a 23S rRNA pseudouridine2604 <=> a uridine2604 in 23S rRNA in the intracellular. MNXR9198_i (EC 5.4.99.21), encoded by MetaCyc_GJU4_695_MONOMER.
- a 23S rRNA pseudouridine1911/1915/1917 <=> a 23S rRNA uridine1911/1915/1917 in the intracellular. MNXR21744_i (EC 5.4.99.23), encoded by MetaCyc_GJU4_695_MONOMER.
- double-stranded DNA <=> a 5'-phosphooligonucleotide in the intracellular. MNXR63859_i (EC 3.1.11.5), encoded by MetaCyc_GJU4_34_MONOMER or MetaCyc_GJU4_674_MONOMER or MetaCyc_GJU4_675_MONOMER or MetaCyc_GJU4_687_MONOMER.
- an AP(apurinic or apyrimidinic) site created by glycosylic bond cleavage <=> AP site removed from DNA in the intracellular. MNXR19648_i (EC 3.1.21.2), encoded by MetaCyc_GJU4_658_MONOMER.
- glycolaldehyde + 2-amino-6-(hydroxymethyl)-7,8-dihydropteridin-4-ol <=> 7,8-dihydromonapterin in the intracellular. MNXR62226_i (EC 4.1.2.25), encoded by MetaCyc_GJU4_647_MONOMER.
- 2 H2O + 2 a phenoxyl radical of a phenolic donor <=> a phenolic donor + hydrogen peroxide in the intracellular. MNXR20621_i (EC 1.11.1.7), encoded by MetaCyc_GJU4_634_MONOMER.
- peptidylproline (ω = 180) <=> peptidylproline (ω = 0) in the intracellular. MNXR49336_i (EC 5.2.1.8), encoded by MetaCyc_GJU4_572_MONOMER.
- (6S)-5,6,7,8-tetrahydrofolate + N-formylmethionyl-tRNA(fMet) <=> 10-formyltetrahydrofolate(2-) + L-methionyl-tRNA(fMet) in the intracellular. MNXR62026_i (EC 2.1.2.9), encoded by MetaCyc_GJU4_561_MONOMER.
- sn-glycerol 1-phosphate(2-) + a diacylglycerol prolipoprotein <=> a prolipoprotein + sn-glycerol 3-phosphate(2-) in the intracellular. MNXR63856_i, encoded by MetaCyc_GJU4_266_MONOMER.
- hexadecanedioyl-CoA: C37H60N7O19P3S + sn-glycerol 3-phosphate(2-) <=> CoA + 1-C16:0-DCA-2-LPA: C19H35O9P in the intracellular. RXN-13805, encoded by MetaCyc_GJU4_858_MONOMER.
- thioredoxin + ribonucleoside diphosphate <=> thioredoxin disulfide + H2O + 2'-deoxyribonucleoside diphosphate in the intracellular. 2'-Deoxyribonucleoside diphosphate:oxidized-thioredoxin 2'-oxidoreductase (EC 1.17.4.1), encoded by MetaCyc_GJU4_880_MONOMER or MetaCyc_GJU4_881_MONOMER.
- thioredoxin <=> thioredoxin disulfide + 2 e(-) in the intracellular. MNXR64198_i, no gene assigned.
- thioredoxin + alkyl hydroperoxide <=> thioredoxin disulfide + H2O + a primary alcohol in the intracellular. MNXR63926_i (EC 1.11.1.15), encoded by MetaCyc_GJU4_634_MONOMER.
- [protein]-disulfide + H2O + a primary alcohol <=> alkyl hydroperoxide + 2 peptidyl-cysteine in the intracellular. MNXR61450_i (EC 1.11.1.15), encoded by MetaCyc_GJU4_634_MONOMER.
- thioredoxin + hydrogen peroxide <=> thioredoxin disulfide + 2 H2O in the intracellular. MNXR5040_i (EC 1.11.1.16), encoded by MetaCyc_GJU4_634_MONOMER.
- a (R)-3-hydroxycerotoyl-[acp] <=> a trans-hexacos-2-enoyl-[acp] + H2O in the intracellular. MNXR20822_i (EC 2.3.1.-), no gene assigned.
- a (R)-3-hydroxylignoceroyl-[acp] <=> a trans-tetracos-2-enoyl-[acp] + H2O in the intracellular. MNXR24544_i (EC 2.3.1.-), no gene assigned.
- a (R)-3-hydroxyarachidoyl-[acp] <=> a trans-eicos-2-enoyl-[acp] + H2O in the intracellular. MNXR24494_i (EC 2.3.1.-), no gene assigned.
- glycine + L-tyrosine zwitterion + L-aspartate(1-) + L-lysinium(1+) + L-threonine zwitterion + L-isoleucine zwitterion + L-leucine zwitterion + L-valine zwitterion + L-argininium(1+) + L-asparagine zwitterion + glutamate(1-) + L-glutamine zwitterion + L-proline + L-histidine zwitterion + L-alanine zwitterion + L-serine + L-cysteine zwitterion + L-methionine zwitterion + L-phenylalanine + L-tryptophan zwitterion + AMP + GMP(3-) + CMP + UMP(2-) + dAMP + dGMP(2-) + dCMP(2-) + dTMP + glycogen + ATP => ADP + phosphate + biomass in the biomass. BIOMASS_REACTION, no gene assigned.
- polypeptide <=> 2 polypeptide in the intracellular. MNXR19827_i (EC 3.4.11.-, 3.4.11.2, 3.4.21.-), encoded by MetaCyc_GJU4_876_MONOMER.
- a glucosylated glycogenin + UDP <=> a glucosylated glycogenin + UDP-D-glucose(2-) in the intracellular. MNXR63367_i (EC 2.4.1.11), encoded by MetaCyc_GJU4_848_MONOMER.
- H2O + a phosphoprotein <=> protein polypeptide chain + phosphate in the intracellular. Phosphoprotein phosphohydrolase (EC 3.1.3.16), encoded by MetaCyc_GJU4_273_MONOMER.
- ATP + protein polypeptide chain <=> a phosphoprotein + ADP in the intracellular. ATP:protein phosphotransferase (EC 2.7.1.13, 2.7.11.1, 2.7.11.10, 2.7.11.11, 2.7.11.12, 2.7.11.13, 2.7.11.17, 2.7.11.21, 2.7.11.22, 2.7.11.24, 2.7.11.25, 2.7.11.30, 2.7.11.8, 2.7.11.9, 2.7.12.1, 2.7.12.2), encoded by MetaCyc_GJU4_150_MONOMER or MetaCyc_GJU4_315_MONOMER or MetaCyc_GJU4_710_MONOMER.